Pathway: Metabolic pathways - Bathymodiolus thermophilus thioautotrophic gill symbiont (part 5 of 5)
KEGG pathway bthg01100
Organism: Bathymodiolus thermophilus thioautotrophic gill symbiont (Prokaryotes > Bacteria > other Gammaproteobacteria > unclassified Gammaproteobacteria)
The steps and any description are KEGG's general ones. This genome's genes are matched to them by orthology.

## Further reactions
  3',5'-Cyclic AMP <=> AMP. 3',5'-Cyclic AMP + H2O <=> AMP (R00191, EC 3.1.4.53). Catalysed by 3',5'-cyclic-AMP phosphodiesterase: MS2017_0714.
  dATP <=> dADP. dATP + Pyruvate <=> dADP + Phosphoenolpyruvate (R01138, EC 2.7.1.40). Catalysed by pyruvate kinase: MS2017_2087.
  dADP <=> dAMP. ATP + dAMP <=> ADP + dADP (R01547, EC 2.7.4.3). Catalysed by adenylate kinase: MS2017_0098.
  dAMP <=> Deoxyadenosine. dAMP + H2O <=> Deoxyadenosine + Orthophosphate (R02088, EC 3.1.3.5). Catalysed by 5'-nucleotidase: MS2017_0712; 5'/3'-nucleotidase: MS2017_0339.
  Cob(I)yrinate a,c diamide <=> Adenosyl cobyrinate a,c diamide. Cob(I)yrinate a,c diamide + ATP <=> Adenosyl cobyrinate a,c diamide + Triphosphate (R05220, EC 2.5.1.17). Catalysed by cob(I)alamin adenosyltransferase: MS2017_0916.
  Dimethylallyl diphosphate <=> tRNA containing 6-isopentenyladenosine. Dimethylallyl diphosphate + tRNA adenine <=> Diphosphate + tRNA containing 6-isopentenyladenosine (R01122, EC 2.5.1.75). Catalysed by tRNA dimethylallyltransferase: MS2017_0571.
  D-Fructose 1-phosphate <=> Glycerone phosphate. D-Fructose 1-phosphate <=> Glycerone phosphate + D-Glyceraldehyde (R02568, EC 4.1.2.13). Catalysed by fructose-bisphosphate aldolase, class II: MS2017_2086.
  CMP <=> Cytidine. CMP + H2O <=> Cytidine + Orthophosphate (R00511, EC 3.1.3.5). Catalysed by 5'-nucleotidase: MS2017_0712; 5'/3'-nucleotidase: MS2017_0339.
  Cytidine <=> Uridine. Cytidine + H2O <=> Uridine + Ammonia (R01878, EC 3.5.4.5). Catalysed by cytidine deaminase: MS2017_0879.
  CDP <=> CMP. ATP + CMP <=> ADP + CDP (R00512, EC 2.7.4.25). Catalysed by CMP/dCMP kinase: MS2017_0794.
  dUDP <=> dUMP. ATP + dUMP <=> ADP + dUDP (R02098, EC 2.7.4.9). Catalysed by dTMP kinase: MS2017_1792.
  dUMP <=> dCMP. dCMP + H2O <=> dUMP + Ammonia (R01663, EC 3.5.4.12). Catalysed by dCMP deaminase: MS2017_1643.
  Glutaconyl-1-CoA <=> Crotonoyl-CoA. Glutaconyl-1-CoA <=> Crotonoyl-CoA + CO2 (R03028, EC 1.3.8.6, 7.2.4.5). Catalysed by carboxybiotin decarboxylase: MS2017_1725.
  D-Lysine <=> 6-Amino-2-oxohexanoate. D-Lysine + 2-Oxo acid <=> 6-Amino-2-oxohexanoate + D-Amino acid (R02851, EC 2.6.1.21). Catalysed by D-alanine transaminase: MS2017_0847.
  L-Serine <=> 5,10-Methylenetetrahydromethanopterin. L-Serine + 5,6,7,8-Tetrahydromethanopterin <=> 5,10-Methylenetetrahydromethanopterin + Glycine + H2O (R09099, EC 2.1.2.1). Catalysed by glycine hydroxymethyltransferase: MS2017_0906, MS2017_1702.
  N-Acetyl-D-glucosamine <=> N-Acetyl-alpha-D-glucosamine 1-phosphate. N-Acetyl-D-glucosamine + ATP <=> N-Acetyl-alpha-D-glucosamine 1-phosphate + ADP (R08968, EC 2.7.1.162, 2.7.1.-). Catalysed by N-acetylmuramate 1-kinase: MS2017_0846.
  Chitobiose <=> N-Acetyl-D-glucosamine. Chitobiose + H2O <=> 2 N-Acetyl-D-glucosamine (R00022, EC 3.2.1.52). Catalysed by beta-N-acetylhexosaminidase: MS2017_1611.
  Uroporphyrinogen I <=> Coproporphyrinogen I. Uroporphyrinogen I <=> Coproporphyrinogen I + 4 CO2 (R04972, EC 4.1.1.37). Catalysed by uroporphyrinogen decarboxylase: MS2017_2173.
  Heme <=> Heme O. Heme + H2O + trans,trans-Farnesyl diphosphate <=> Heme O + Diphosphate (R07411, EC 2.5.1.141). Catalysed by heme o synthase: MS2017_0072.
  Heme O <=> Heme A. Heme O + H2O + 2 Acceptor <=> Heme A + 2 Reduced acceptor (R07412, EC 1.17.99.9). Catalysed by heme a synthase: MS2017_0074.
  Hydroxyproline <=> L-1-Pyrroline-3-hydroxy-5-carboxylate. Hydroxyproline + NAD+ <=> L-1-Pyrroline-3-hydroxy-5-carboxylate + NADH + H+ (R03291, EC 1.5.1.2). Catalysed by pyrroline-5-carboxylate reductase: MS2017_1963.
  Hydroxyproline <=> L-1-Pyrroline-3-hydroxy-5-carboxylate. Hydroxyproline + NADP+ <=> L-1-Pyrroline-3-hydroxy-5-carboxylate + NADPH + H+ (R03293, EC 1.5.1.2). Catalysed by pyrroline-5-carboxylate reductase: MS2017_1963.
  alpha-D-Ribose 1-phosphate <=> D-Ribose 5-phosphate (R01057, EC 5.4.2.2). Catalysed by phosphomannomutase / phosphoglucomutase: MS2017_0894.
  UMP <=> Uridine. UMP + H2O <=> Uridine + Orthophosphate (R00963, EC 3.1.3.5). Catalysed by 5'-nucleotidase: MS2017_0712; 5'/3'-nucleotidase: MS2017_0339.
  Riboflavin <=> FMN. FMN + H2O <=> Riboflavin + Orthophosphate (R00548, EC 3.1.3.2). Catalysed by acid phosphatase (class B): MS2017_1943.
  Thiamin diphosphate <=> Thiamin monophosphate. Thiamin diphosphate + H2O <=> Thiamin monophosphate + Orthophosphate (R00615, EC 3.6.1.-). Catalysed by ribosome biogenesis GTPase / thiamine phosphate phosphatase: MS2017_0800.
  Thiamin diphosphate <=> Thiamin triphosphate. Thiamin diphosphate + ADP <=> Thiamin triphosphate + AMP (R11319, EC 2.7.4.3). Catalysed by adenylate kinase: MS2017_0098.
  Inositol 1-phosphate <=> myo-Inositol. Inositol 1-phosphate + H2O <=> myo-Inositol + Orthophosphate (R01185, EC 3.1.3.25). Catalysed by myo-inositol-1(or 4)-monophosphatase: MS2017_1218.
  2-Polyprenyl-6-methoxy-1,4-benzoquinone <=> 2-Polyprenyl-3-methyl-6-methoxy-1,4-benzoquinone. 2-Polyprenyl-6-methoxy-1,4-benzoquinone + S-Adenosyl-L-methionine <=> 2-Polyprenyl-3-methyl-6-methoxy-1,4-benzoquinone + S-Adenosyl-L-homocysteine (R08774). Catalysed by demethylmenaquinone methyltransferase / 2-methoxy-6-polyprenyl-1,4-benzoquinol methylase: MS2017_0114.
  meso-2,6-Diaminoheptanedioate <=> UDP-N-acetylmuramoyl-L-alanyl-gamma-D-glutamyl-meso-2,6-diaminopimelate. ATP + UDP-N-acetylmuramoyl-L-alanyl-D-glutamate + meso-2,6-Diaminoheptanedioate <=> ADP + Orthophosphate + UDP-N-acetylmuramoyl-L-alanyl-gamma-D-glutamyl-meso-2,6-diaminopimelate (R02788, EC 6.3.2.13). Catalysed by UDP-N-acetylmuramoyl-L-alanyl-D-glutamate--2,6-diaminopimelate ligase: MS2017_1867.
  UDP-N-acetylmuramoyl-L-alanyl-gamma-D-glutamyl-meso-2,6-diaminopimelate <=> UDP-N-acetylmuramoyl-L-alanyl-D-glutamyl-6-carboxy-L-lysyl-D-alanyl-D-alanine. ATP + UDP-N-acetylmuramoyl-L-alanyl-gamma-D-glutamyl-meso-2,6-diaminopimelate + D-Alanyl-D-alanine <=> ADP + Orthophosphate + UDP-N-acetylmuramoyl-L-alanyl-D-glutamyl-6-carboxy-L-lysyl-D-alanyl-D-alanine (R04617, EC 6.3.2.10). Catalysed by UDP-N-acetylmuramoyl-tripeptide--D-alanyl-D-alanine ligase: MS2017_1871.
  UDP-N-acetylmuramoyl-L-alanyl-D-glutamyl-6-carboxy-L-lysyl-D-alanyl-D-alanine <=> Undecaprenyl-diphospho-N-acetylmuramoyl-L-alanyl-D-glutamyl-meso-2,6-diaminopimeloyl-D-alanyl-D-alanine. UDP-N-acetylmuramoyl-L-alanyl-D-glutamyl-6-carboxy-L-lysyl-D-alanyl-D-alanine + di-trans,poly-cis-Undecaprenyl phosphate <=> UMP + Undecaprenyl-diphospho-N-acetylmuramoyl-L-alanyl-D-glutamyl-meso-2,6-diaminopimeloyl-D-alanyl-D-alanine (R05630, EC 2.7.8.13). Catalysed by phospho-N-acetylmuramoyl-pentapeptide-transferase: MS2017_1642.
  Undecaprenyl-diphospho-N-acetylmuramoyl-L-alanyl-D-glutamyl-meso-2,6-diaminopimeloyl-D-alanyl-D-alanine <=> Undecaprenyl-diphospho-N-acetylmuramoyl-(N-acetylglucosamine)-L-alanyl-D-glutamyl-meso-2,6-diaminopimeloyl-D-alanyl-D-alanine. Undecaprenyl-diphospho-N-acetylmuramoyl-L-alanyl-D-glutamyl-meso-2,6-diaminopimeloyl-D-alanyl-D-alanine + UDP-N-acetyl-alpha-D-glucosamine <=> Undecaprenyl-diphospho-N-acetylmuramoyl-(N-acetylglucosamine)-L-alanyl-D-glutamyl-meso-2,6-diaminopimeloyl-D-alanyl-D-alanine + UDP (R05032, EC 2.4.1.227). Catalysed by UDP-N-acetylglucosamine--N-acetylmuramyl-(pentapeptide) pyrophosphoryl-undecaprenol N-acetylglucosamine transferase: MS2017_1159, MS2017_1175.
  O-Succinyl-L-homoserine <=> L-Homocysteine. O-Succinyl-L-homoserine + Hydrogen sulfide <=> L-Homocysteine + Succinate (R01288, EC 2.5.1.-). Catalysed by O-succinylhomoserine sulfhydrylase: MS2017_0163.
  Nicotinate D-ribonucleotide <=> Nicotinate D-ribonucleoside. Nicotinate D-ribonucleotide + H2O <=> Nicotinate D-ribonucleoside + Orthophosphate (R03346, EC 3.1.3.5). Catalysed by 5'-nucleotidase: MS2017_0712; 5'/3'-nucleotidase: MS2017_0339.
  NAD+ <=> NADP+. ATP + NAD+ <=> ADP + NADP+ (R00104, EC 2.7.1.23). Catalysed by NAD+ kinase: MS2017_0096.
  dGDP <=> dGTP. dGTP + Pyruvate <=> dGDP + Phosphoenolpyruvate (R01858, EC 2.7.1.40). Catalysed by pyruvate kinase: MS2017_2087.
  dGDP <=> dGMP. ATP + dGMP <=> ADP + dGDP (R02090, EC 2.7.4.8). Catalysed by guanylate kinase: MS2017_1010.
  dCDP <=> dCMP. ATP + dCMP <=> ADP + dCDP (R01665, EC 2.7.4.25). Catalysed by CMP/dCMP kinase: MS2017_0794.
  L-Alanine <=> D-Alanine (R00401, EC 5.1.1.1). Catalysed by alanine racemase: MS2017_0715.
  D-Arginine <=> 5-Guanidino-2-oxopentanoate. D-Arginine + 2-Oxo acid <=> 5-Guanidino-2-oxopentanoate + D-Amino acid (R02924, EC 2.6.1.21). Catalysed by D-alanine transaminase: MS2017_0847.
  Indole <=> L-Tryptophan. L-Serine + Indole <=> L-Tryptophan + H2O (R00674, EC 4.2.1.20). Catalysed by tryptophan synthase alpha chain: MS2017_2176; tryptophan synthase beta chain: MS2017_2164.
  Pyridoxal phosphate <=> Pyridoxamine phosphate. Pyridoxamine phosphate + H2O + Oxygen <=> Pyridoxal phosphate + Ammonia + Hydrogen peroxide (R00277, EC 1.4.3.5). Catalysed by pyridoxamine 5'-phosphate oxidase: MS2017_0854.
  Thymidine <=> dTMP. dTMP + H2O <=> Thymidine + Orthophosphate (R01569, EC 3.1.3.5). Catalysed by 5'-nucleotidase: MS2017_0712; 5'/3'-nucleotidase: MS2017_0339.
  7,8-Diaminononanoate <=> 8-Amino-7-(carboxyamino)nonanoate. 7,8-Diaminononanoate + CO2 <=> 8-Amino-7-(carboxyamino)nonanoate (R12933, EC 6.3.3.3). Catalysed by dethiobiotin synthetase: MS2017_0012.
  Biotin <=> Biotinyl-5'-AMP. ATP + Biotin <=> Diphosphate + Biotinyl-5'-AMP (R01074, EC 6.3.4.15). Catalysed by BirA family transcriptional regulator, biotin operon repressor / biotin---[acetyl-CoA-carboxylase] ligase: MS2017_0191.
  Biotinyl-5'-AMP <=> Holo-[carboxylase]. Biotinyl-5'-AMP + Apo-[carboxylase] <=> AMP + Holo-[carboxylase] (R05145, EC 6.3.4.15). Catalysed by BirA family transcriptional regulator, biotin operon repressor / biotin---[acetyl-CoA-carboxylase] ligase: MS2017_0191.
  HCO3- <=> CO2. HCO3- + H+ <=> CO2 + H2O (R10092, EC 4.2.1.1). Catalysed by carbonic anhydrase: MS2017_0187.
  7,8-Dihydrobiopterin <=> Biopterin. 7,8-Dihydrobiopterin + NADP+ <=> Biopterin + NADPH + H+ (R12644, EC 1.5.1.33). Catalysed by pteridine reductase: MS2017_0857.
  Tetrahydrobiopterin <=> Biopterin. Tetrahydrobiopterin + 2 NADP+ <=> Biopterin + 2 NADPH + 2 H+ (R01812, EC 1.5.1.33). Catalysed by pteridine reductase: MS2017_0857.
  Tetrahydrobiopterin <=> 7,8-Dihydrobiopterin. Tetrahydrobiopterin + NADP+ <=> 7,8-Dihydrobiopterin + NADPH + H+ (R11765, EC 1.5.1.3, 1.5.1.33). Catalysed by dihydrofolate reductase: MS2017_2184; pteridine reductase: MS2017_0857.
  O-Acetyl-L-serine <=> S-Sulfo-L-cysteine. O-Acetyl-L-serine + Thiosulfate <=> S-Sulfo-L-cysteine + Acetate (R03132, EC 2.5.1.144). Catalysed by S-sulfo-L-cysteine synthase (O-acetyl-L-serine-dependent): MS2017_0545.
  Molybdoenzyme molybdenum cofactor <=> Guanylyl molybdenum cofactor. Molybdoenzyme molybdenum cofactor + GTP <=> Guanylyl molybdenum cofactor + Diphosphate (R11581, EC 2.7.7.77). Catalysed by molybdenum cofactor guanylyltransferase: MS2017_0675.
  Propanoate <=> Propanoyl-CoA. ATP + Propanoate + CoA <=> AMP + Diphosphate + Propanoyl-CoA (R00925, EC 6.2.1.1). Catalysed by acetyl-CoA synthetase: MS2017_1425.
  D-Tagatose 6-phosphate <=> D-Tagatose 1,6-bisphosphate. D-Tagatose 6-phosphate + ATP <=> D-Tagatose 1,6-bisphosphate + ADP (R03236, EC 2.7.1.11). Catalysed by ATP-dependent phosphofructokinase / diphosphate-dependent phosphofructokinase: MS2017_2038.
  myo-Inositol 4-phosphate <=> myo-Inositol. myo-Inositol 4-phosphate + H2O <=> myo-Inositol + Orthophosphate (R01186, EC 3.1.3.25). Catalysed by myo-inositol-1(or 4)-monophosphatase: MS2017_1218.
  3'-Phosphoadenylyl sulfate <=> Adenylyl sulfate. 3'-Phosphoadenylyl sulfate + H2O <=> Adenylyl sulfate + Orthophosphate (R00508, EC 3.1.3.7). Catalysed by 3'(2'), 5'-bisphosphate nucleotidase: MS2017_1978.
  sn-Glycerol 3-phosphate <=> Glycerone phosphate. sn-Glycerol 3-phosphate + NAD+ <=> Glycerone phosphate + NADH + H+ (R00842, EC 1.1.1.94). Catalysed by glycerol-3-phosphate dehydrogenase (NAD(P)+): MS2017_0280.
  sn-Glycerol 3-phosphate <=> Glycerone phosphate. sn-Glycerol 3-phosphate + NADP+ <=> Glycerone phosphate + NADPH + H+ (R00844, EC 1.1.1.94). Catalysed by glycerol-3-phosphate dehydrogenase (NAD(P)+): MS2017_0280.
  sn-Glycerol 3-phosphate <=> 1-Acyl-sn-glycerol 3-phosphate. Acyl phosphate + sn-Glycerol 3-phosphate <=> 1-Acyl-sn-glycerol 3-phosphate + Orthophosphate (R12241, EC 2.3.1.275). Catalysed by acyl phosphate:glycerol-3-phosphate acyltransferase: MS2017_0238.
  1,2-Diacyl-sn-glycerol <=> Phosphatidate. ATP + 1,2-Diacyl-sn-glycerol <=> ADP + Phosphatidate (R02240, EC 2.7.1.107). Catalysed by diacylglycerol kinase (ATP): MS2017_0190.
  CDP-diacylglycerol <=> Phosphatidylglycerophosphate. CDP-diacylglycerol + sn-Glycerol 3-phosphate <=> CMP + Phosphatidylglycerophosphate (R01801, EC 2.7.8.5). Catalysed by CDP-diacylglycerol---glycerol-3-phosphate 3-phosphatidyltransferase: MS2017_1872.
  CDP-diacylglycerol + Phosphatidylglycerol <=> Cardiolipin. Phosphatidylglycerol + CDP-diacylglycerol <=> Cardiolipin + CMP (R02030, EC 2.7.8.41). Catalysed by cardiolipin synthase (CMP-forming): MS2017_0394.
  D-Glucose 6-phosphate <=> D-Fructose 6-phosphate (R00771, EC 5.3.1.9). Catalysed by glucose-6-phosphate isomerase: MS2017_1772.
  D-Ornithine <=> 5-Amino-2-oxopentanoic acid. D-Ornithine + 2-Oxo acid <=> 5-Amino-2-oxopentanoic acid + D-Amino acid (R02459, EC 2.6.1.21). Catalysed by D-alanine transaminase: MS2017_0847.
  Cys-Gly <=> Glycine + L-Cysteine. Cys-Gly + H2O <=> L-Cysteine + Glycine (R00899, EC 3.4.11.1, 3.4.11.2). Catalysed by leucyl aminopeptidase: MS2017_1800; aminopeptidase N: MS2017_0859.
  Glutathione <=> R-S-Glutathione. RX + Glutathione <=> Halide + R-S-Glutathione (R03522, EC 2.5.1.18). Catalysed by glutathione S-transferase: MS2017_1590.
  R-S-Cysteinylglycine <=> S-Substituted L-cysteine. R-S-Cysteinylglycine + H2O <=> S-Substituted L-cysteine + Glycine (R04951, EC 3.4.11.1, 3.4.11.2). Catalysed by leucyl aminopeptidase: MS2017_1800; aminopeptidase N: MS2017_0859.
  Glutathione disulfide <=> Glutathione. 2 Glutathione + NADP+ <=> Glutathione disulfide + NADPH + H+ (R00115, EC 1.8.1.7). Catalysed by glutathione reductase (NADPH): MS2017_0433.
  Glutathione disulfide <=> Glutathione. 2 Glutathione + ROOH <=> Glutathione disulfide + H2O + ROH (R12578, EC 1.11.1.27). Catalysed by glutathione-dependent peroxiredoxin: MS2017_1814.
  Trithionate <=> HSO3-. Trithionate + HO- + NAD+ + 2 H2O <=> 3 HSO3- + NADH + H+ (R00295, EC 1.8.1.22). Catalysed by dissimilatory sulfite reductase alpha subunit: MS2017_1749; dissimilatory sulfite reductase beta subunit: MS2017_1748; dissimilatory sulfite reductase flavoprotein subunit: MS2017_1741.
  L-Asparagine <=> L-Aspartate. L-Asparagine + H2O <=> L-Aspartate + Ammonia (R00485, EC 3.5.1.1). Catalysed by L-asparaginase: MS2017_0350.
  L-Asparagine <=> L-Aspartate. ATP + L-Aspartate + L-Glutamine + H2O <=> AMP + Diphosphate + L-Asparagine + L-Glutamate (R00578, EC 6.3.5.4). Catalysed by asparagine synthase (glutamine-hydrolysing): MS2017_1480.
  ITP <=> IMP. ITP + H2O <=> IMP + Diphosphate (R00720, EC 3.6.1.66). Catalysed by XTP/dITP diphosphohydrolase: MS2017_1781.
  ADP-ribose <=> D-Ribose 5-phosphate. ADP-ribose + H2O <=> AMP + D-Ribose 5-phosphate (R01054, EC 3.6.1.-). Catalysed by ADP compounds hydrolase: MS2017_1993.
  Acyl-[acyl-carrier protein] <=> trans-2,3-Dehydroacyl-[acyl-carrier protein]. Acyl-[acyl-carrier protein] + NADP+ <=> trans-2,3-Dehydroacyl-[acyl-carrier protein] + NADPH + H+ (R01404, EC 1.3.1.10). Catalysed by enoyl-[acyl-carrier protein] reductase I: MS2017_0756.
  Cob(I)alamin <=> Cobamide coenzyme. ATP + Cob(I)alamin <=> Triphosphate + Cobamide coenzyme (R01492, EC 2.5.1.17). Catalysed by cob(I)alamin adenosyltransferase: MS2017_0916.
  Deoxycytidine <=> dCMP. dCMP + H2O <=> Deoxycytidine + Orthophosphate (R01664, EC 3.1.3.5). Catalysed by 5'-nucleotidase: MS2017_0712; 5'/3'-nucleotidase: MS2017_0339.
  Pyridoxal <=> Pyridoxamine. Pyridoxamine + H2O + Oxygen <=> Pyridoxal + Ammonia + Hydrogen peroxide (R01710, EC 1.4.3.5). Catalysed by pyridoxamine 5'-phosphate oxidase: MS2017_0854.
  Pyridoxal <=> Pyridoxine. Pyridoxine + Oxygen <=> Pyridoxal + Hydrogen peroxide (R01711, EC 1.4.3.5). Catalysed by pyridoxamine 5'-phosphate oxidase: MS2017_0854.
  O-Acetyl-L-homoserine <=> L-Homoserine. Acetyl-CoA + L-Homoserine <=> CoA + O-Acetyl-L-homoserine (R01776, EC 2.3.1.31). Catalysed by homoserine O-succinyltransferase/O-acetyltransferase: MS2017_0033.
  Nicotinamide-beta-riboside <=> Nicotinamide D-ribonucleotide. Nicotinamide D-ribonucleotide + H2O <=> Nicotinamide-beta-riboside + Orthophosphate (R02323, EC 3.1.3.5). Catalysed by 5'-nucleotidase: MS2017_0712; 5'/3'-nucleotidase: MS2017_0339.
  Nicotinamide D-ribonucleotide <=> NAD+. ATP + Nicotinamide D-ribonucleotide <=> Diphosphate + NAD+ (R00137, EC 2.7.7.18). Catalysed by nicotinate-nucleotide adenylyltransferase: MS2017_1587.
  Nicotinamide D-ribonucleotide <=> Nicotinate D-ribonucleotide. Nicotinamide D-ribonucleotide + H2O <=> Nicotinate D-ribonucleotide + Ammonia (R02322, EC 3.5.1.42). Catalysed by nicotinamide-nucleotide amidase: MS2017_0861.
  Deoxycytidine <=> Deoxyuridine. Deoxycytidine + H2O <=> Deoxyuridine + Ammonia (R02485, EC 3.5.4.5). Catalysed by cytidine deaminase: MS2017_0879.
  Deoxyuridine <=> dUMP. dUMP + H2O <=> Deoxyuridine + Orthophosphate (R02102, EC 3.1.3.5). Catalysed by 5'-nucleotidase: MS2017_0712; 5'/3'-nucleotidase: MS2017_0339.
  (R)-S-Lactoylglutathione <=> Methylglyoxal. (R)-S-Lactoylglutathione <=> Glutathione + Methylglyoxal (R02530, EC 4.4.1.5). Catalysed by lactoylglutathione lyase: MS2017_0841.
  beta-D-Fructose 6-phosphate <=> alpha-D-Glucose 6-phosphate. alpha-D-Glucose 6-phosphate <=> beta-D-Fructose 6-phosphate (R02740, EC 5.3.1.9). Catalysed by glucose-6-phosphate isomerase: MS2017_1772.
  3-Oxoacyl-[acyl-carrier protein] <=> (3R)-3-Hydroxyacyl-[acyl-carrier protein]. (3R)-3-Hydroxyacyl-[acyl-carrier protein] + NADP+ <=> 3-Oxoacyl-[acyl-carrier protein] + NADPH + H+ (R02767, EC 1.1.1.100). Catalysed by 3-oxoacyl-[acyl-carrier protein] reductase: MS2017_0322.
  (3R)-3-Hydroxyacyl-[acyl-carrier protein] <=> trans-2,3-Dehydroacyl-[acyl-carrier protein]. (3R)-3-Hydroxyacyl-[acyl-carrier protein] <=> trans-2,3-Dehydroacyl-[acyl-carrier protein] + H2O (R10208, EC 4.2.1.59). Catalysed by 3-hydroxyacyl-[acyl-carrier protein] dehydratase / trans-2-decenoyl-[acyl-carrier protein] isomerase: MS2017_0162; 3-hydroxyacyl-[acyl-carrier-protein] dehydratase: MS2017_1014.
  UDP-N-acetylmuramoyl-L-alanine <=> UDP-N-acetylmuramoyl-L-alanyl-D-glutamate. ATP + UDP-N-acetylmuramoyl-L-alanine + D-Glutamate <=> ADP + Orthophosphate + UDP-N-acetylmuramoyl-L-alanyl-D-glutamate (R02783, EC 6.3.2.9). Catalysed by UDP-N-acetylmuramoylalanine--D-glutamate ligase: MS2017_0556.
  UDP-N-acetylmuramoyl-L-alanyl-gamma-D-glutamyl-L-lysine <=> UDPMurNAc(oyl-L-Ala-D-gamma-Glu-L-Lys-D-Ala-D-Ala). ATP + UDP-N-acetylmuramoyl-L-alanyl-gamma-D-glutamyl-L-lysine + D-Alanyl-D-alanine <=> ADP + Orthophosphate + UDPMurNAc(oyl-L-Ala-D-gamma-Glu-L-Lys-D-Ala-D-Ala) (R04573, EC 6.3.2.10). Catalysed by UDP-N-acetylmuramoyl-tripeptide--D-alanyl-D-alanine ligase: MS2017_1871.
  UDPMurNAc(oyl-L-Ala-D-gamma-Glu-L-Lys-D-Ala-D-Ala) <=> MurAc(oyl-L-Ala-D-gamma-Glu-L-Lys-D-Ala-D-Ala)-diphospho-undecaprenol. UDPMurNAc(oyl-L-Ala-D-gamma-Glu-L-Lys-D-Ala-D-Ala) + di-trans,poly-cis-Undecaprenyl phosphate <=> UMP + MurAc(oyl-L-Ala-D-gamma-Glu-L-Lys-D-Ala-D-Ala)-diphospho-undecaprenol (R05629, EC 2.7.8.13). Catalysed by phospho-N-acetylmuramoyl-pentapeptide-transferase: MS2017_1642.
  MurAc(oyl-L-Ala-D-gamma-Glu-L-Lys-D-Ala-D-Ala)-diphospho-undecaprenol <=> Undecaprenyl-diphospho-N-acetylmuramoyl-(N-acetylglucosamine)-L-alanyl-gamma-D-glutamyl-L-lysyl-D-alanyl-D-alanine. MurAc(oyl-L-Ala-D-gamma-Glu-L-Lys-D-Ala-D-Ala)-diphospho-undecaprenol + UDP-N-acetyl-alpha-D-glucosamine <=> Undecaprenyl-diphospho-N-acetylmuramoyl-(N-acetylglucosamine)-L-alanyl-gamma-D-glutamyl-L-lysyl-D-alanyl-D-alanine + UDP (R05662, EC 2.4.1.227). Catalysed by UDP-N-acetylglucosamine--N-acetylmuramyl-(pentapeptide) pyrophosphoryl-undecaprenol N-acetylglucosamine transferase: MS2017_1159, MS2017_1175.
  XTP <=> Xanthosine 5'-phosphate. XTP + H2O <=> Xanthosine 5'-phosphate + Diphosphate (R02720, EC 3.6.1.66). Catalysed by XTP/dITP diphosphohydrolase: MS2017_1781.
  Pantetheine <=> Pantetheine 4'-phosphate. ATP + Pantetheine <=> ADP + Pantetheine 4'-phosphate (R02971, EC 2.7.1.33). Catalysed by type III pantothenate kinase: MS2017_1577.
  UDP-N-acetylmuramoyl-L-alanine <=> UDP-N-acetylmuramate. ATP + UDP-N-acetylmuramate + L-Alanine <=> ADP + Orthophosphate + UDP-N-acetylmuramoyl-L-alanine (R03193, EC 6.3.2.8). Catalysed by UDP-N-acetylmuramate--alanine ligase: MS2017_0579.
  3'-AMP <=> Adenosine. 3'-AMP + H2O <=> Adenosine + Orthophosphate (R01562, EC 3.1.3.6). Catalysed by 5'/3'-nucleotidase: MS2017_0339.
  3'-UMP <=> Uridine. 3'-UMP + H2O <=> Uridine + Orthophosphate (R01877, EC 3.1.3.6). Catalysed by 5'/3'-nucleotidase: MS2017_0339.
  Carbamate <=> Carbamoyl phosphate. ATP + Carbamate <=> ADP + Carbamoyl phosphate (R01395, EC 6.3.5.5). Catalysed by carbamoyl-phosphate synthase large subunit: MS2017_1754; carbamoyl-phosphate synthase small subunit: MS2017_1756.
  Hydrogen selenide <=> Selenophosphoric acid. ATP + Hydrogen selenide + H2O <=> AMP + Selenophosphoric acid + Orthophosphate (R03595, EC 2.7.9.3). Catalysed by selenide, water dikinase: MS2017_1045.
  Glutaminyl-tRNA <=> L-Glutamine. ATP + L-Glutamine + tRNA(Gln) <=> AMP + Diphosphate + Glutaminyl-tRNA (R03652, EC 6.1.1.18). Catalysed by glutaminyl-tRNA synthetase: MS2017_1779.
  Glutaminyl-tRNA <=> L-Glutamyl-tRNA(Gln). Glutaminyl-tRNA + L-Glutamate + Orthophosphate + ADP <=> L-Glutamyl-tRNA(Gln) + L-Glutamine + ATP + H2O (R03905, EC 6.3.5.7). Catalysed by aspartyl-tRNA(Asn)/glutamyl-tRNA(Gln) amidotransferase subunit A: MS2017_1552; aspartyl-tRNA(Asn)/glutamyl-tRNA(Gln) amidotransferase subunit B: MS2017_1528; aspartyl-tRNA(Asn)/glutamyl-tRNA(Gln) amidotransferase subunit C: MS2017_1553.
  3'-CMP <=> Cytidine. 3'-CMP + H2O <=> Cytidine + Orthophosphate (R02370, EC 3.1.3.6). Catalysed by 5'/3'-nucleotidase: MS2017_0339.
  Selenohomocysteine <=> L-Selenomethionine. Selenohomocysteine + 5-Methyltetrahydropteroyltri-L-glutamate <=> L-Selenomethionine + Tetrahydropteroyltri-L-glutamate (R09365, EC 2.1.1.13, 2.1.1.14). Catalysed by 5-methyltetrahydrofolate--homocysteine methyltransferase: MS2017_1110; 5-methyltetrahydropteroyltriglutamate--homocysteine methyltransferase: MS2017_1694.
  L-Selenomethionine <=> Selenomethionyl-tRNA(Met). ATP + L-Selenomethionine + tRNA(Met) <=> AMP + Diphosphate + Selenomethionyl-tRNA(Met) (R04773, EC 6.1.1.10). Catalysed by methionyl-tRNA synthetase: MS2017_0999.
  Guanosine 3'-phosphate <=> Guanosine. Guanosine 3'-phosphate + H2O <=> Guanosine + Orthophosphate (R02148, EC 3.1.3.6). Catalysed by 5'/3'-nucleotidase: MS2017_0339.
  (S)-2-Aminobutanoate <=> 2-Oxobutanoate. (S)-2-Aminobutanoate + 2-Oxoglutarate <=> 2-Oxobutanoate + L-Glutamate (R10991, EC 2.6.1.42). Catalysed by branched-chain amino acid aminotransferase: MS2017_1134.
  (S)-2-Aminobutanoate <=> gamma-L-Glutamyl-L-2-aminobutyrate. ATP + L-Glutamate + (S)-2-Aminobutanoate <=> ADP + Orthophosphate + gamma-L-Glutamyl-L-2-aminobutyrate (R10993, EC 6.3.2.2). Catalysed by glutamate---cysteine ligase: MS2017_0142.
  gamma-L-Glutamyl-L-2-aminobutyrate <=> Ophthalmate. ATP + gamma-L-Glutamyl-L-2-aminobutyrate + Glycine <=> ADP + Orthophosphate + Ophthalmate (R10994, EC 6.3.2.3). Catalysed by glutathione synthase: MS2017_2121.
  H. pylori KDO2-lipid IVA <=> Stearoyl-KDO2-lipid IVA. Octadecanoyl-[acyl-carrier protein] + H. pylori KDO2-lipid IVA <=> Stearoyl-KDO2-lipid IVA + Acyl-carrier protein (R12193, EC 2.3.1.-). Catalysed by Kdo2-lipid IVA lauroyltransferase/acyltransferase: MS2017_0438, MS2017_0985.
  Acyl-[acyl-carrier protein] <=> Acyl phosphate. Acyl-[acyl-carrier protein] + Orthophosphate <=> Acyl phosphate + Acyl-carrier protein (R12240, EC 2.3.1.274). Catalysed by phosphate acyltransferase: MS2017_1240.
  Acyl-[acyl-carrier protein] + Malonyl-[acyl-carrier protein] <=> 3-Oxoacyl-[acyl-carrier protein] + CO2 + Acyl-carrier protein (R02768, EC 2.3.1.179, 2.3.1.41). Catalysed by 3-oxoacyl-[acyl-carrier-protein] synthase I: MS2017_0161; 3-oxoacyl-[acyl-carrier-protein] synthase II: MS2017_1003.

## Other genes on the map
  MS2017_0267: cytochrome c oxidase cbb3-type subunit I [K00404; EC 7.1.1.9]
  MS2017_0268: cytochrome c oxidase cbb3-type subunit II [K00405]
  MS2017_0270: hypothetical protein [K00406]
  MS2017_0017: Ubiquinol-cytochrome c reductase iron-sulfur subunit [K00411; EC 7.1.1.8]
  MS2017_0016: ubiquinol-cytochrome c reductase cytochrome b subunit [K00412]
  MS2017_0015: Ubiquinol-cytochrome c reductase cytochrome c1 subunit [K00413]
  MS2017_2129: ATP synthase subunit a [K02108]
  MS2017_2131: ATP synthase subunit b [K02109]
  MS2017_2130: ATP synthase subunit c [K02110]
  MS2017_2133: ATP synthase subunit alpha [K02111; EC 7.1.2.2, 7.2.2.1]
  MS2017_2135: ATP synthase subunit beta [K02112; EC 7.1.2.2, 7.2.2.1]
  MS2017_2132: ATP synthase subunit delta [K02113]
  MS2017_2136: F0F1 ATP synthase subunit epsilon [K02114]
  MS2017_2134: ATP synthase gamma chain [K02115]
  MS2017_0078: Cytochrome c oxidase assembly protein CtaG/Cox11 [K02258]
  MS2017_0076: Cytochrome-c oxidase [K02274; EC 7.1.1.9]
  MS2017_0075: Cytochrome c oxidase subunit 2 [K02275; EC 7.1.1.9]
  MS2017_0079: Cytochrome c oxidase subunit III [K02276; EC 7.1.1.9]
  MS2017_1287: lipopolysaccharide heptosyltransferase I [K02841; EC 2.4.99.23]
  MS2017_1300: Lipopolysaccharide heptosyltransferase II [K02843; EC 2.4.99.24]
  MS2017_0440: Cell division protein FtsI [K03587; EC 3.4.16.4]
  MS2017_0486: Penicillin-binding protein 2 [K05515; EC 3.4.16.4]
  MS2017_0848: D-alanyl-D-alanine carboxypeptidase [K07258; EC 3.4.16.4]

## Modules complete in this genome
  Valine/isoleucine biosynthesis, pyruvate => valine / 2-oxobutanoate => isoleucine (M00019)
  Serine biosynthesis, glycerate-3P => serine (M00020)
  Shikimate pathway, phosphoenolpyruvate + erythrose-4P => chorismate (M00022)
  Tryptophan biosynthesis, chorismate => tryptophan (M00023)
  Histidine biosynthesis, PRPP => histidine (M00026)
  Ornithine biosynthesis, glutamate => ornithine (M00028)
  De novo purine biosynthesis, PRPP + glutamine => IMP (M00048)
  CMP-KDO biosynthesis, ribulose-5P => CMP-KDO (M00063)
  ADP-LDmanHep biosynthesis, sedoheptulose-7P => ADP-LDmanHep (M00064)
  NADH:quinone oxidoreductase, prokaryotes (M00144)
  Citrate cycle, first carbon oxidation, oxaloacetate => 2-oxoglutarate (M00010)
  Glycolysis, core module involving three-carbon compounds (M00002)
  PRPP biosynthesis, ribose-5P => PRPP (M00005)
  NAD biosynthesis, aspartate => quinolinate => NAD (M00115)
  Glutathione biosynthesis, glutamate => glutathione (M00118)
  Proline biosynthesis, glutamate => proline (M00015)
  Lysine biosynthesis, succinyl-DAP pathway, aspartate => lysine (M00016)
  Coenzyme A biosynthesis, pantothenate => CoA (M00120)
  Biotin biosynthesis, pimeloyl-ACP/CoA => biotin (M00123)
  Cytochrome bc1 complex respiratory unit (M00151)
  Cytochrome c oxidase, prokaryotes (M00155)
  Glycine cleavage system (M00621)
  Sulfur oxidation, SOX system, thiosulfate => sulfate (M00595)
  Isoleucine biosynthesis, threonine => 2-oxobutanoate => isoleucine (M00570)
  Pimeloyl-ACP biosynthesis, BioC-BioH pathway, malonyl-ACP => pimeloyl-ACP (M00572)
  F-type ATPase, prokaryotes and chloroplasts (M00157)
  Leucine biosynthesis, 2-oxoisovalerate => 2-oxoisocaproate (M00432)
  Fatty acid biosynthesis, initiation (M00082)
  Fatty acid biosynthesis, elongation (M00083)
  Dissimilatory sulfate reduction, sulfate => H2S (M00596)
  Pyruvate oxidation, pyruvate => acetyl-CoA (M00307)
  Phosphatidylethanolamine (PE) biosynthesis, PA => PS => PE (M00093)
  Arginine biosynthesis, ornithine => arginine (M00844)
  Lipoic acid biosynthesis, plants and bacteria, octanoyl-ACP => dihydrolipoyl-E2/H (M00881)
  Molybdenum cofactor biosynthesis, GTP => molybdenum cofactor (M00880)
  UDP-GlcNAc biosynthesis, prokaryotes, Fru-6P => UDP-GlcNAc (M00909)
  UDP-MurNAc biosynthesis, Fru-6P => UDP-MurNAc (M00995)
  PreQ1 biosynthesis, GTP => 7-Aminomethyl-7-deazaguanine (M00988)
  UDP-MurNAc biosynthesis, anhMurNAc => UDP-MurNAc (M00996)

## Related pathways
  Glycolysis / Gluconeogenesis; Citrate cycle (TCA cycle); Pentose phosphate pathway; Pentose and glucuronate interconversions; Fructose and mannose metabolism; Galactose metabolism; Fatty acid biosynthesis; Ubiquinone and other terpenoid-quinone biosynthesis; Oxidative phosphorylation; Arginine biosynthesis; Purine metabolism; Pyrimidine metabolism; Alanine, aspartate and glutamate metabolism; Glycine, serine and threonine metabolism; Monobactam biosynthesis; Cysteine and methionine metabolism; Valine, leucine and isoleucine degradation; Valine, leucine and isoleucine biosynthesis; Lysine biosynthesis; Lysine degradation; Arginine and proline metabolism; Carbapenem biosynthesis; Histidine metabolism; Tyrosine metabolism; Phenylalanine metabolism; Chlorocyclohexane and chlorobenzene degradation; Benzoate degradation; Fluorobenzoate degradation; Phenylalanine, tyrosine and tryptophan biosynthesis; Novobiocin biosynthesis; beta-Alanine metabolism; Selenocompound metabolism; Cyanoamino acid metabolism; D-Amino acid metabolism; Glutathione metabolism; Starch and sucrose metabolism; Amino sugar and nucleotide sugar metabolism; Streptomycin biosynthesis; Lipopolysaccharide biosynthesis; O-Antigen nucleotide sugar biosynthesis; Exopolysaccharide biosynthesis; Peptidoglycan biosynthesis; Teichoic acid biosynthesis; Glycerolipid metabolism; Inositol phosphate metabolism; Glycerophospholipid metabolism; Pyruvate metabolism; Toluene degradation; Glyoxylate and dicarboxylate metabolism; Nitrotoluene degradation; Propanoate metabolism; Butanoate metabolism; C5-Branched dibasic acid metabolism; One carbon pool by folate; Methane metabolism; Carbon fixation by Calvin cycle; Other carbon fixation pathways; Thiamine metabolism; Riboflavin metabolism; Vitamin B6 metabolism; Nicotinate and nicotinamide metabolism; Pantothenate and CoA biosynthesis; Biotin metabolism; Lipoic acid metabolism; Folate biosynthesis; Porphyrin metabolism; Terpenoid backbone biosynthesis; Nitrogen metabolism; Sulfur metabolism; Biosynthesis of various plant secondary metabolites
